Naphthalene degradation - Pseudomonas chlororaphis subsp. aurantiaca
KEGG pathway pcp00626
Organism: Pseudomonas chlororaphis subsp. aurantiaca (Prokaryotes > Bacteria > other Gammaproteobacteria > Pseudomonas)
Derived from the reference map by orthology, which does not show that the pathway is active here.
Class: Metabolism > Xenobiotics biodegradation and metabolism

Reactions:
* 1-Hydroxymethylnaphthalene => 1-Naphthaldehyde. 1-Hydroxymethylnaphthalene + NAD+ <=> 1-Naphthaldehyde + NADH + H+ (R06917, EC 1.1.1.1). Catalysed by S-(hydroxymethyl)glutathione dehydrogenase / alcohol dehydrogenase: JM49_24305; alcohol dehydrogenase: JM49_23355.
* (2-Naphthyl)methanol => 2-Naphthaldehyde. (2-Naphthyl)methanol + NAD+ <=> 2-Naphthaldehyde + NADH + H+ (R06927, EC 1.1.1.1). Catalysed by S-(hydroxymethyl)glutathione dehydrogenase / alcohol dehydrogenase: JM49_24305; alcohol dehydrogenase: JM49_23355.
